One subsystem of minNW_allOutput (diCenzo-GC/Tn-Core), a genome-scale metabolic model of an organism or community that the file does not name: 3 reactions.
The model file names no subsystems; reactions are grouped by the subsystem or pathway that their identifiers have in BiGG, VMH, KEGG or MetaCyc, so a group may be only a fragment of its pathway.

1. L-Glutamate racemase, EC 5.1.1.3
   L-Glutamate ⇌ D-Glutamate  (cytosol)

2. UDP-N-acetylmuramoyl-L-alanine:D-glutamate ligase(ADP-forming), EC 6.3.2.9
   ATP + D-Glutamate + UDP-N-acetylmuramoyl-L-alanine → H+ + ADP + Phosphate + UDP-N-acetylmuramoyl-L-alanyl-D-glutamate  (cytosol)

3. UDP-N-acetylmuramate:L-alanine ligase (ADP-forming), EC 6.3.2.8
   ATP + L-Alanine + UDP-MurNAc → H+ + ADP + Phosphate + UDP-N-acetylmuramoyl-L-alanine  (cytosol)

Subsystem: D-Glutamine and D-glutamate metabolism